One subsystem of fumarateanerobicNO3 (SBRG/MetPath), a genome-scale metabolic model of Escherichia coli str. K-12 substr. MG1655: 219 reactions and 179 genes (part 2 of 2).

106. Coproporphyrinogen oxidase (O2 required), EC 1.3.3.3
   Coproporphyrinogen III + 2 H+ + O2 => 2 CO2 + 2 H2O + Protoporphyrinogen IX  (cytosol)
   Genes: hemF [b2436]

107. Protoporphyrinogen oxidase (aerobic), EC 1.3.3.4
   1.5 O2 + Protoporphyrinogen IX => 3 H2O + Protoporphyrin  (cytosol)
   Genes: hemG [b3850]

108. Protoporphyrinogen oxidase (anaerobic), EC 1.3.3.4
   3 Fumarate + Protoporphyrinogen IX => Protoporphyrin + 3 Succinate  (cytosol)
   Genes: hemG [b3850]

109. Oxygen Independent coproporphyrinogen-III oxidase, EC 1.3.98.3, 1.3.99.22
   2 S-Adenosyl-L-methionine + Coproporphyrinogen III => 2 CO2 + 2 5'-Deoxyadenosine + 2 L-Methionine + Protoporphyrinogen IX  (cytosol)
   Genes: hemN [b3867]

110. O-Phospho-4-hydroxy-L-threonine:2-oxoglutarate aminotransferase, EC 2.6.1.52
   L-Glutamate + 2-Oxo-3-hydroxy-4-phosphobutanoate <=> 2-Oxoglutarate + O-Phospho-4-hydroxy-L-threonine  (cytosol)
   Genes: serC [b0907]

111. 2-succinyl-5-enolpyruvyl-6-hydroxy-3-cyclohexene-1-carboxylate synthase, EC 2.2.1.9
   2-Oxoglutarate + H+ + Isochorismate => 2-succinyl-5-enolpyruvyl-6-hydroxy-3-cyclohexene-1-carboxylate + CO2  (cytosol)
   Genes: menD [b2264]

112. 2-succinyl-6-hydroxy-2,4-cyclohexadiene 1-carboxylate synthase, EC 4.2.99.20
   2-succinyl-5-enolpyruvyl-6-hydroxy-3-cyclohexene-1-carboxylate => 2-Succinyl-6-hydroxy-2,4-cyclohexadiene-1-carboxylate + Pyruvate  (cytosol)
   Genes: menH [b2263]

113. O-succinylbenzoate-CoA synthase, EC 4.2.1.113
   2-Succinyl-6-hydroxy-2,4-cyclohexadiene-1-carboxylate => H2O + O-Succinylbenzoate  (cytosol)
   Genes: menC [b2261]

114. O-succinylbenzoate-CoA ligase, EC 6.2.1.26
   ATP + Coenzyme A + O-Succinylbenzoate => AMP + Diphosphate + O-Succinylbenzoyl-CoA  (cytosol)
   Genes: menE [b2260]

115. 1,4-dihydroxy-2-napthoyl-CoA synthase
   H+ + O-Succinylbenzoyl-CoA => 1,4-dihydroxy-2-napthoyl-CoA + H2O  (cytosol)
   Genes: menB [b2262]

116. 1,4-dihydroxy-2-napthoyl-CoA thioesterase
   1,4-dihydroxy-2-napthoyl-CoA + H2O => Coenzyme A + 1,4-Dihydroxy-2-naphthoate + H+  (cytosol)
   Genes: ybgC [b0736]

117. 4-Hydroxy-L-threonine synthase, EC 4.2.3, 4.2.3.1
   H2O + O-Phospho-4-hydroxy-L-threonine => 4-Hydroxy-L-threonine + Phosphate  (cytosol)
   Genes: thrC [b0004]

118. 4-amino-2-methyl-5-phosphomethylpyrimidine synthetase
   5-amino-1-(5-phospho-D-ribosyl)imidazole + H2O + Nicotinamide adenine dinucleotide => 4-Amino-2-methyl-5-phosphomethylpyrimidine + 2 Formate + 3 H+ + Nicotinamide adenine dinucleotide - reduced  (cytosol)
   Genes: thiC [b3994]

119. Phosphomethylpyrimidine kinase, EC 2.7.4.7
   4-Amino-2-methyl-5-phosphomethylpyrimidine + ATP => 2-Methyl-4-amino-5-hydroxymethylpyrimidine diphosphate + ADP  (cytosol)
   Genes: thiD [b2103]

120. 2-Methyl-4-amino-5-hydroxymethylpyrimidine diphosphatase
   2-Methyl-4-amino-5-hydroxymethylpyrimidine diphosphate + H2O => 4-Amino-2-methyl-5-phosphomethylpyrimidine + H+ + Phosphate  (cytosol)
   Genes: cof [b0446] or nudJ [b1134]

121. Aspartate 1-decarboxylase, EC 4.1.1.11, 4.1.1.15
   L-Aspartate + H+ => Beta-Alanine + CO2  (cytosol)
   Genes: panD [b0131]

122. Pantothenate synthase, EC 6.3.2.1
   Beta-Alanine + ATP + (R)-Pantoate => AMP + H+ + (R)-Pantothenate + Diphosphate  (cytosol)
   Genes: panC [b0133]

123. Pantothenate kinase, EC 2.7.1.33
   ATP + (R)-Pantothenate => D-4'-Phosphopantothenate + ADP + H+  (cytosol)
   Genes: coaA [b3974]

124. Phosphopantothenate-cysteine ligase, EC 6.3.2.5
   D-4'-Phosphopantothenate + CTP + L-Cysteine => N-((R)-4-Phosphopantothenoyl)-L-cysteine + CMP + H+ + Diphosphate  (cytosol)
   Genes: dfp [b3639]

125. Phosphopantothenoylcysteine decarboxylase, EC 4.1.1.36
   N-((R)-4-Phosphopantothenoyl)-L-cysteine + H+ => CO2 + Pantetheine 4'-phosphate  (cytosol)
   Genes: dfp [b3639]

126. Pantetheine-phosphate adenylyltransferase, EC 2.7.7.3
   ATP + H+ + Pantetheine 4'-phosphate => Dephospho-CoA + Diphosphate  (cytosol)
   Genes: coaD [b3634]

127. Dephospho-CoA kinase, EC 2.7.1.24
   ATP + Dephospho-CoA => ADP + Coenzyme A + H+  (cytosol)
   Genes: coaE [b0103]

128. Triphosphoribosyl-dephospho-CoA synthase, EC 2.4.2.52
   ATP + Dephospho-CoA => 2'-(5''-triphosphoribosyl)-3'-dephospho-CoA + Adenine  (cytosol)
   Genes: citG [b0613]

129. L-aspartate oxidase
   L-Aspartate + Ubiquinone-8 => H+ + Iminoaspartate + Ubiquinol-8  (cytosol)
   Genes: nadB [b2574]

130. Quinolinate synthase, EC 2.5.1.72
   Dihydroxyacetone phosphate + Iminoaspartate => 2 H2O + Phosphate + Quinolinate  (cytosol)
   Genes: nadA [b0750]

131. Nicotinate-nucleotide diphosphorylase (carboxylating), EC 2.4.2.19
   2 H+ + 5-Phospho-alpha-D-ribose 1-diphosphate + Quinolinate => CO2 + Nicotinate D-ribonucleotide + Diphosphate  (cytosol)
   Genes: nadC [b0109]

132. Nicotinate-nucleotide dimethylbenzimidazole phosphoribosyltransferase, EC 2.4.2.21
   5,6-Dimethylbenzimidazole + Nicotinate D-ribonucleotide => N1-(5-Phospho-alpha-D-ribosyl)-5,6-dimethylbenzimidazole + H+ + Nicotinate  (cytosol)
   Genes: cobT [b1991]

133. Alpha-ribazole 5-phosphate phosphatase, EC 3.1.3.73
   N1-(5-Phospho-alpha-D-ribosyl)-5,6-dimethylbenzimidazole + H2O => Phosphate + N1-(alpha-D-ribosyl)-5,6-dimethylbenzimidazole  (cytosol)
   Genes: cobC [b0638]

134. Adenosylcobalamin 5'-phosphate synthase, EC 2.7.8.26
   Adenosine-GDP-cobinamide + N1-(alpha-D-ribosyl)-5,6-dimethylbenzimidazole => Adenosylcobalamin + GMP + H+  (cytosol)
   Genes: cobS [b1992]

135. Cob(I)alamin adenosyltransferase, EC 2.5.1.17
   ATP + Cob(I)alamin + H+ <=> Adenosylcobalamin + Inorganic triphosphate  (cytosol)
   Genes: btuR [b1270]

136. Cobinamide adenyltransferase, EC 2.5.1.17
   ATP + Cobinamide + H+ <=> Adenosyl cobinamide + Inorganic triphosphate  (cytosol)
   Genes: btuR [b1270]

137. Adenosyl cobinamide kinase, EC 2.7.1.156
   Adenosyl cobinamide + ATP => Adenosyl cobinamide phosphate + ADP + H+  (cytosol)
   Genes: cobU [b1993]

138. Adenosyl cobinamide phosphate guanyltransferase, EC 2.7.7.62
   Adenosyl cobinamide phosphate + GTP + H+ => Adenosine-GDP-cobinamide + Diphosphate  (cytosol)
   Genes: cobU [b1993]

139. Nicotinic acid mononucleotide pyrophosphorylase, EC 6.3.4.21
   ATP + H2O + Nicotinate + 5-Phospho-alpha-D-ribose 1-diphosphate => ADP + Nicotinate D-ribonucleotide + Phosphate + Diphosphate  (cytosol)
   Genes: pncB [b0931]

140. L-aspartate oxidase
   L-Aspartate + Menaquinone 8 => H+ + Iminoaspartate + Menaquinol 8  (cytosol)
   Genes: nadB [b2574]

141. L-aspartate oxidase, EC 1.5.99
   L-Aspartate + Fumarate => H+ + Iminoaspartate + Succinate  (cytosol)
   Genes: nadB [b2574]

142. L-aspartate oxidase, EC 1.4.3.16
   L-Aspartate + O2 => H+ + Hydrogen peroxide + Iminoaspartate  (cytosol)
   Genes: nadB [b2574]

143. Biotin sulfoxide reductase
   D-biotin d-sulfoxide + H+ + Nicotinamide adenine dinucleotide - reduced => Biotin + H2O + Nicotinamide adenine dinucleotide  (cytosol)
   Genes: bisC [b3551]

144. Biotin sulfoxide reductase, EC 1.-.-.-
   D-biotin d-sulfoxide + H+ + Nicotinamide adenine dinucleotide phosphate - reduced => Biotin + H2O + Nicotinamide adenine dinucleotide phosphate  (cytosol)
   Genes: bisC [b3551]

145. Chorismate pyruvate lyase, EC 4.1.3.40
   Chorismate => 4-Hydroxybenzoate + Pyruvate  (cytosol)
   Genes: ubiC [b4039]

146. Cyclic pyranopterin monophosphate synthase, EC 4.1.99.18
   GTP + H2O => Cyclic pyranopterin monophosphate + Diphosphate  (cytosol)
   Genes: moaA [b0781] and moaC [b0783]

147. 3,4-Dihydroxy-2-butanone-4-phosphate synthase, EC 4.1.99.12
   D-Ribulose 5-phosphate => 3,4-dihydroxy-2-butanone 4-phosphate + Formate + H+  (cytosol)
   Genes: ribB [b3041]

148. Riboflavin synthase, EC 2.5.1.78, 2.5.1.9
   4-(1-D-Ribitylamino)-5-aminouracil + 3,4-dihydroxy-2-butanone 4-phosphate => 6,7-Dimethyl-8-(1-D-ribityl)lumazine + 2 H2O + Phosphate  (cytosol)
   Genes: ribC [b1662]

149. Riboflavin synthase, EC 2.5.1.9
   2 6,7-Dimethyl-8-(1-D-ribityl)lumazine => 4-(1-D-Ribitylamino)-5-aminouracil + Riboflavin  (cytosol)
   Genes: ribE [b0415]

150. Flavin reductase, EC 1.5.1.30, 1.5.1.41
   H+ + Nicotinamide adenine dinucleotide phosphate - reduced + Riboflavin => Nicotinamide adenine dinucleotide phosphate + Reduced riboflavin  (cytosol)
   Genes: fre [b3844] or (cysI [b2763] and cysJ [b2764])

151. Flavin reductase (NAD), EC 1.5.1.36, 1.5.1.41
   H+ + Nicotinamide adenine dinucleotide - reduced + Riboflavin => Nicotinamide adenine dinucleotide + Reduced riboflavin  (cytosol)
   Genes: fre [b3844]

152. Riboflavin kinase, EC 2.7.1.26
   ATP + Riboflavin => ADP + FMN + H+  (cytosol)
   Genes: ribF [b0025]

153. FMN adenylyltransferase, EC 2.7.7.2
   ATP + FMN + H+ => Flavin adenine dinucleotide oxidized + Diphosphate  (cytosol)
   Genes: ribF [b0025]

154. FMN reductase, EC 1.5.1.-, 1.5.1.36, 1.5.1.39
   FMN + H+ + Nicotinamide adenine dinucleotide - reduced => Reduced FMN + Nicotinamide adenine dinucleotide  (cytosol)
   Genes: ssuE [b0937] or fre [b3844]

155. FMN reductase, EC 1.5.1.-, 1.5.1.38, 1.5.1.39
   FMN + H+ + Nicotinamide adenine dinucleotide phosphate - reduced => Reduced FMN + Nicotinamide adenine dinucleotide phosphate  (cytosol)
   Genes: fre [b3844] or ssuE [b0937] or (cysI [b2763] and cysJ [b2764])

156. 2,3-dihydroxybenzoylserine hydrolase
   2,3-dihydroxybenzoylserine + H2O => 2,3-Dihydroxybenzoate + L-Serine  (cytosol)

157. 2,3-dihydro-2,3-dihydroxybenzoate dehydrogenase, EC 1.3.1.28
   2,3-Dihydro-2,3-dihydroxybenzoate + Nicotinamide adenine dinucleotide <=> 2,3-Dihydroxybenzoate + H+ + Nicotinamide adenine dinucleotide - reduced  (cytosol)
   Genes: entA [b0596]

158. 2,3-dihydroxybenzoate adenylate synthase, EC 2.7.7.58
   2,3-Dihydroxybenzoate + ATP + H+ => (2,3-Dihydroxybenzoyl)adenylate + Diphosphate  (cytosol)
   Genes: entE [b0594]

159. Enterochelin synthase
   3 (2,3-Dihydroxybenzoyl)adenylate + 3 L-seryl-AMP => 6 AMP + Enterochelin + 9 H+  (cytosol)
   Genes: entD [b0583]

160. (L-seryl)adenylate synthase
   ATP + H+ + L-Serine <=> Diphosphate + L-seryl-AMP  (cytosol)
   Genes: entF [b0586]

161. 1-Deoxy-D-xylulose kinase, EC 2.7.1
   ATP + 1-deoxy-D-xylulose => ADP + 1-deoxy-D-xylulose 5-phosphate + H+  (cytosol)
   Genes: xylB [b3564]

162. Erythrose 4-phosphate dehydrogenase, EC 1.2.1.72
   D-Erythrose 4-phosphate + H2O + Nicotinamide adenine dinucleotide <=> 4-Phospho-D-erythronate + 2 H+ + Nicotinamide adenine dinucleotide - reduced  (cytosol)
   Genes: epd [b2927] or gapA [b1779]

163. Erythronate 4-phosphate (4per) dehydrogenase, EC 1.1.1.290
   4-Phospho-D-erythronate + Nicotinamide adenine dinucleotide <=> H+ + Nicotinamide adenine dinucleotide - reduced + 2-Oxo-3-hydroxy-4-phosphobutanoate  (cytosol)
   Genes: pdxB [b2320]

164. FAD reductase, EC 1.5.1.36, 1.5.1.37, 1.5.1.45
   Flavin adenine dinucleotide oxidized + H+ + Nicotinamide adenine dinucleotide - reduced => Flavin adenine dinucleotide reduced + Nicotinamide adenine dinucleotide  (cytosol)
   Genes: fre [b3844]

165. FAD reductase, EC 1.5.1.30, 1.5.1.45
   Flavin adenine dinucleotide oxidized + H+ + Nicotinamide adenine dinucleotide phosphate - reduced => Flavin adenine dinucleotide reduced + Nicotinamide adenine dinucleotide phosphate  (cytosol)
   Genes: cysI [b2763] and cysJ [b2764]

166. GDP diphosphokinase, EC 2.7.6.5
   ATP + GDP => AMP + H+ + Guanosine 3',5'-bis(diphosphate)  (cytosol)
   Genes: relA [b2784] or spoT [b3650]

167. Guanosine-3',5'-bis(diphosphate) 3'-diphosphatase, EC 3.1.7.2
   H2O + Guanosine 3',5'-bis(diphosphate) => GDP + Diphosphate  (cytosol)
   Genes: spoT [b3650]

168. Glutathione hydralase (periplasmic), EC 3.4.19, 3.4.19.13
   Reduced glutathione + H2O => Cys-Gly + L-Glutamate  (periplasm)
   Genes: ggt [b3447]

169. GTP cyclohydrolase I, EC 3.5.4.16
   GTP + H2O => 2-Amino-4-hydroxy-6-(erythro-1,2,3-trihydroxypropyl)dihydropteridine triphosphate + Formate + H+  (cytosol)
   Genes: folE [b2153]

170. 6-carboxy-5,6,7,8-tetrahydropterin synthase, EC 4.1.2.50
   2-Amino-4-hydroxy-6-(erythro-1,2,3-trihydroxypropyl)dihydropteridine triphosphate + H2O => Acetaldehyde + 6-carboxy-5,6,7,8-tetrahydropterin + H+ + Inorganic triphosphate  (cytosol)
   Genes: queD [b2765]

171. 7-deaza-7-carboxyguanine synthase, EC 4.3.99.3
   6-carboxy-5,6,7,8-tetrahydropterin + H+ => 7-deaza-7-carboxyguanine + Ammonium  (cytosol)

172. 7-cyano-7-carbaguanine synthase, EC 6.3.4.20
   ATP + 7-deaza-7-carboxyguanine + Ammonium => ADP + H+ + H2O + Phosphate + 7-cyano-7-carbaguanine  (cytosol)
   Genes: queC [b0444]

173. 7-cyano-7-deazaguanine reductase, EC 1.7.1.13
   3 H+ + 2 Nicotinamide adenine dinucleotide phosphate - reduced + 7-cyano-7-carbaguanine => 2 Nicotinamide adenine dinucleotide phosphate + 7-aminomethyl-7-deazaguanine  (cytosol)
   Genes: queF [b2794]

174. Dihydroneopterin triphosphate 2'-epimerase, EC 5.1.99.
   2-Amino-4-hydroxy-6-(erythro-1,2,3-trihydroxypropyl)dihydropteridine triphosphate <=> Dihydromonapterin-triphosphate  (cytosol)
   Genes: folX [b2303]

175. Dihydroneopterin triphosphate pyrophosphatase, EC 3.6.1.67
   2-Amino-4-hydroxy-6-(erythro-1,2,3-trihydroxypropyl)dihydropteridine triphosphate + H2O => Dihydroneopterin monophosphate + H+ + Diphosphate  (cytosol)
   Genes: mutT [b0099] or nudB [b1865]

176. Dihydroneopterin monophosphate dephosphorylase, EC 3.6.1, 3.6.1.-
   Dihydroneopterin monophosphate + H2O => Dihydroneopterin + Phosphate  (cytosol)

177. Dihydroneopterin aldolase reversible, EC 4.1.2.25
   Dihydroneopterin <=> 6-hydroxymethyl dihydropterin + Glycolaldehyde  (cytosol)
   Genes: folB [b3058]

178. 6-hydroxymethyl-dihydropterin pyrophosphokinase, EC 2.7.6.3
   6-hydroxymethyl dihydropterin + ATP => 6-hydroxymethyl-dihydropterin pyrophosphate + AMP + H+  (cytosol)
   Genes: folK [b0142]

179. Dihydroneopterin epimerase
   Dihydroneopterin <=> Dihydromonapterin  (cytosol)
   Genes: folB [b3058]

180. Dihydromonapterin reductase
   Dihydromonapterin + H+ + Nicotinamide adenine dinucleotide phosphate - reduced => Nicotinamide adenine dinucleotide phosphate + Tetrahydromonapterin  (cytosol)
   Genes: folM [b1606]

181. GTP cyclohydrolase II (25drapp), EC 3.5.4.25
   GTP + 3 H2O => 2,5-Diamino-6-(ribosylamino)-4-(3H)-pyrimidinone 5'-phosphate + Formate + 2 H+ + Diphosphate  (cytosol)
   Genes: ribA [b1277]

182. Diaminohydroxyphosphoribosylaminopryrimidine deaminase (25drapp), EC 3.5.4.26
   2,5-Diamino-6-(ribosylamino)-4-(3H)-pyrimidinone 5'-phosphate + H+ + H2O => 5-Amino-6-(5'-phosphoribosylamino)uracil + Ammonium  (cytosol)
   Genes: ribD [b0414]

183. 5-amino-6-(5-phosphoribosylamino)uracil reductase, EC 1.1.1.193
   5-Amino-6-(5'-phosphoribosylamino)uracil + H+ + Nicotinamide adenine dinucleotide phosphate - reduced => 5-Amino-6-(5'-phosphoribitylamino)uracil + Nicotinamide adenine dinucleotide phosphate  (cytosol)
   Genes: ribD [b0414]

184. Pyrimidine phosphatase, EC 3.1.3.-, 3.1.3.104
   5-Amino-6-(5'-phosphoribitylamino)uracil + H2O => 4-(1-D-Ribitylamino)-5-aminouracil + Phosphate  (cytosol)

185. GTP diphosphokinase, EC 2.7.6.5
   ATP + GTP => AMP + Guanosine 3'-diphosphate 5'-triphosphate + H+  (cytosol)
   Genes: relA [b2784]

186. Guanosine 3'-diphosphate 5'-triphosphate 3'-diphosphatase, EC 3.1.7.2
   Guanosine 3'-diphosphate 5'-triphosphate + H2O => GTP + Diphosphate  (cytosol)
   Genes: spoT [b3650]

187. Guanosine-5'-triphosphate,3'-diphosphate diphosphatase, EC 3.6.1.11, 3.6.1.40
   Guanosine 3'-diphosphate 5'-triphosphate + H2O => H+ + Phosphate + Guanosine 3',5'-bis(diphosphate)  (cytosol)
   Genes: gpp [b3779]

188. Hydroxyethylthiazole kinase, EC 2.7.1.50
   4-Methyl-5-(2-hydroxyethyl)-thiazole + ATP => 4-Methyl-5-(2-phosphoethyl)-thiazole + ADP + H+  (cytosol)
   Genes: thiM [b2104]

189. Hydroxymethylpyrimidine kinase (ATP), EC 2.7.1.49
   4-Amino-5-hydroxymethyl-2-methylpyrimidine + ATP => 4-Amino-2-methyl-5-phosphomethylpyrimidine + ADP + H+  (cytosol)
   Genes: thiD [b2103] or pdxK [b2418]

190. Isochorismate synthase, EC 5.4.4.2
   Chorismate <=> Isochorismate  (cytosol)
   Genes: menF [b2265]

191. Isochorismatase, EC 3.3.2.1
   H2O + Isochorismate => 2,3-Dihydro-2,3-dihydroxybenzoate + Pyruvate  (cytosol)
   Genes: entB [b0595]

192. Isochorismate synthase, EC 5.4.4.2
   Chorismate => Isochorismate  (cytosol)
   Genes: entC [b0593]

193. Lipoate-ATP adenylate transferase, EC 2.7.7.63, 6.3.1.20
   ATP + Lipoate => Lipoyl-AMP + Diphosphate  (cytosol)
   Genes: lplA [b4386]

194. Lipoyl-adenylate protein ligase
   Lipoyl-AMP => AMP + Lipoate (protein bound)  (cytosol)
   Genes: lplA [b4386]

195. Lipoyl(octanoyl) transferase
   H+ + Octanoyl-ACP (n-C8:0ACP) => Acyl carrier protein + Octanoate (protein bound)  (cytosol)
   Genes: lipB [b0630]

196. Malonyl-CoA methyltransferase
   S-Adenosyl-L-methionine + Malonyl-CoA => S-Adenosyl-L-homocysteine + Malonyl-CoA methyl ester  (cytosol)
   Genes: bioC [b0777]

197. 3-Oxo-glutaryl-[ACP] methyl ester synthase
   H+ + Malonyl-[acyl-carrier protein] + Malonyl-CoA methyl ester => CO2 + Coenzyme A + 3-Oxo-glutaryl-[acyl-carrier protein] methyl ester  (cytosol)
   Genes: fabH [b1091]

198. 3-Oxo-glutaryl-[ACP] methyl ester reductase
   H+ + Nicotinamide adenine dinucleotide phosphate - reduced + 3-Oxo-glutaryl-[acyl-carrier protein] methyl ester => 3-Hydroxyglutaryl-[acyl-carrier protein] methyl ester + Nicotinamide adenine dinucleotide phosphate  (cytosol)
   Genes: fabG [b1093]

199. 3-Oxo-glutaryl-[ACP] methyl ester dehydratase, EC 4.2.1.59
   3-Hydroxyglutaryl-[acyl-carrier protein] methyl ester => Enoylglutaryl-[acyl-carrier protein] methyl ester + H2O  (cytosol)
   Genes: fabZ [b0180]

200. Enoylglutaryl-[ACP] methyl ester reductase, EC 1.3.1.10
   Enoylglutaryl-[acyl-carrier protein] methyl ester + H+ + Nicotinamide adenine dinucleotide phosphate - reduced => Glutaryl-[acyl-carrier protein] methyl ester + Nicotinamide adenine dinucleotide phosphate  (cytosol)
   Genes: fabI [b1288]

201. 3-Oxo-pimeloyl-[ACP] methyl ester synthase
   Glutaryl-[acyl-carrier protein] methyl ester + H+ + Malonyl-[acyl-carrier protein] => Acyl carrier protein + CO2 + 3-Oxo-pimeloyl-[acyl-carrier protein] methyl ester  (cytosol)
   Genes: fabB [b2323]

202. 3-Oxo-pimeloyl-[ACP] methyl ester reductase
   H+ + Nicotinamide adenine dinucleotide phosphate - reduced + 3-Oxo-pimeloyl-[acyl-carrier protein] methyl ester => 3-Hydroxypimeloyl-[acyl-carrier protein] methyl ester + Nicotinamide adenine dinucleotide phosphate  (cytosol)
   Genes: fabG [b1093]

203. 3-Oxo-pimeloyl-[ACP] methyl ester dehydratase, EC 4.2.1.59
   3-Hydroxypimeloyl-[acyl-carrier protein] methyl ester => Enoylpimeloyl-[acyl-carrier protein] methyl ester + H2O  (cytosol)
   Genes: fabZ [b0180]

204. Enoylpimeloyl-[ACP] methyl ester reductase, EC 1.3.1.10
   Enoylpimeloyl-[acyl-carrier protein] methyl ester + H+ + Nicotinamide adenine dinucleotide phosphate - reduced => Nicotinamide adenine dinucleotide phosphate + Pimeloyl-[acyl-carrier protein] methyl ester  (cytosol)
   Genes: fabI [b1288]

205. Pimeloyl-[ACP] methyl ester esterase, EC 3.1.1.85
   H2O + Pimeloyl-[acyl-carrier protein] methyl ester => Methanol + Pimeloyl-[acyl-carrier protein]  (cytosol)
   Genes: bioH [b3412]

206. 3-methyl-2-oxobutanoate hydroxymethyltransferase, EC 2.1.2.11
   3-Methyl-2-oxobutanoate + H2O + 5,10-Methylenetetrahydrofolate => 2-Dehydropantoate + 5,6,7,8-Tetrahydrofolate  (cytosol)
   Genes: panB [b0134]

207. 2-dehydropantoate 2-reductase, EC 1.1.1.169
   2-Dehydropantoate + H+ + Nicotinamide adenine dinucleotide phosphate - reduced => Nicotinamide adenine dinucleotide phosphate + (R)-Pantoate  (cytosol)
   Genes: panE [b0425] or ilvC [b3774]

208. NAD diphosphatase, EC 3.6.1.22, 3.6.1.9
   H2O + Nicotinamide adenine dinucleotide => AMP + 2 H+ + NMN  (cytosol)
   Genes: nudC [b3996] or ligA [b2411]

209. Nicotinamide-nucleotide adenylyltransferase, EC 2.7.7.1, 2.7.7.18
   ATP + H+ + NMN => Nicotinamide adenine dinucleotide + Diphosphate  (cytosol)
   Genes: nadR [b4390] or nadD [b0639]

210. Nicotinamide-nucleotide amidase, EC 3.5.1.42
   H2O + NMN => Ammonium + Nicotinate D-ribonucleotide  (cytosol)

211. NMN nucleosidase, EC 3.2.2.14
   H2O + NMN => H+ + Nicotinamide + Alpha-D-Ribose 5-phosphate  (cytosol)

212. Nicotinamidase, EC 3.5.1.19
   H2O + Nicotinamide => Nicotinate + Ammonium  (cytosol)
   Genes: pncA [b1768]

213. NAD kinase, EC 2.7.1.23
   ATP + Nicotinamide adenine dinucleotide => ADP + H+ + Nicotinamide adenine dinucleotide phosphate  (cytosol)
   Genes: nadK [b2615]

214. NAD nucleosidase, EC 3.2.2.5, 3.2.2.6, 3.5.1.-
   H2O + Nicotinamide adenine dinucleotide => ADPribose + H+ + Nicotinamide  (cytosol)

215. NADP phosphatase, EC 3.1.3.-, 3.1.3.1, 3.1.3.2
   H2O + Nicotinamide adenine dinucleotide phosphate => Nicotinamide adenine dinucleotide + Phosphate  (cytosol)

216. NAD synthase (nh3), EC 6.3.1.5, 6.3.5.1
   ATP + Deamino-NAD+ + Ammonium => AMP + H+ + Nicotinamide adenine dinucleotide + Diphosphate  (cytosol)
   Genes: nadE [b1740]

217. Octanoate non-lipoylated apo domain ligase
   ATP + H+ + Octanoate (n-C8:0) => AMP + Octanoate (protein bound) + Diphosphate  (cytosol)
   Genes: lplA [b4386]

218. Thiamine kinase, EC 2.7.1.89
   ATP + Thiamin => ADP + H+ + Thiamin monophosphate  (cytosol)
   Genes: thiK [b1106]

219. Tyrosine lyase, EC 4.1.99.19
   S-Adenosyl-L-methionine + Nicotinamide adenine dinucleotide phosphate - reduced + L-Tyrosine => P-Cresol + 5'-Deoxyadenosine + Dehydroglycine + H+ + L-Methionine + Nicotinamide adenine dinucleotide phosphate  (cytosol)
   Genes: thiG [b3991]

Subsystem: Cofactor and Prosthetic Group Biosynthesis